Pentose phosphate pathway in Bifidobacterium breve MCC 0305
Subsystem of AGORA2 Bifidobacterium breve MCC 0305, a genome-scale metabolic model of Bifidobacterium breve MCC 0305, version 2.01. It holds 17 reactions and 19 genes.

1. Deoxyribokinase (DRBK), EC 2.7.1.15
   ATP + 2-deoxy-D-ribose → 2-deoxy-D-ribose 5-phosphate(2-) + ADP + H+  (cytosol)
   Genes: BBM0305_RS02140 or BBM0305_RS07750 or BBM0305_RS00740 or BBM0305_RS02050 or BBM0305_RS02100

2. Sedoheptulose 1,7-bisphosphate D-glyceraldehyde-3-phosphate-lyase (FBA3), EC 4.1.2.13
   Sedoheptulose 1,7-bisphosphate ⇌ Dihydroxyacetone phosphate + D-Erythrose 4-phosphate  (cytosol)
   Genes: BBM0305_RS04360

3. Transaldolase (TALA), EC 2.2.1.2
   Glyceraldehyde 3-phosphate + Sedoheptulose 7-phosphate ⇌ D-Erythrose 4-phosphate + D-Fructose 6-phosphate  (cytosol)
   Genes: BBM0305_RS03185

4. Transketolase (TKT2), EC 2.2.1.1
   D-Erythrose 4-phosphate + D-xylulose 5-phosphate(2-) ⇌ D-Fructose 6-phosphate + Glyceraldehyde 3-phosphate  (cytosol)
   Genes: BBM0305_RS03180

5. Transketolase (TKT1), EC 2.2.1.1
   alpha-D-Ribose 5-phosphate + D-xylulose 5-phosphate(2-) ⇌ Glyceraldehyde 3-phosphate + Sedoheptulose 7-phosphate  (cytosol)
   Genes: BBM0305_RS03180

6. beta-D-Glucose-6-phosphateNADP+ 1-oxoreductase (G6PBDH), EC 1.1.1.49
   beta-D-glucose 6-phosphate + NADP+ ⇌ 6-phospho-D-glucono-1,5-lactone + H+ + NADPH  (cytosol)
   Genes: BBM0305_RS04970

7. 6-Phosphogluconolactonase (PGL), EC 3.1.1.31
   6-phospho-D-glucono-1,5-lactone + H2O → 6-Phospho-D-gluconate + H+  (cytosol)
   Genes: BBM0305_RS04960

8. Phosphogluconate Dehydrogenase (GND), EC 1.1.1.351, 1.1.1.44
   6-Phospho-D-gluconate + NADP+ → CO2 + NADPH + D-ribulose 5-phosphate(2-)  (cytosol)
   Genes: BBM0305_RS04955

9. Ribulose 5-Phosphate 3-Epimerase (RPE), EC 5.1.3.1
   D-ribulose 5-phosphate(2-) ⇌ D-xylulose 5-phosphate(2-)  (cytosol)
   Genes: BBM0305_RS08800 or BBM0305_RS02710

10. D-Xylulose 5-phosphate D-glyceraldehyde-3-phosphate-lyase (XU5PG3PL), EC 4.1.2.22
   phosphate + D-xylulose 5-phosphate(2-) → Acetyl phosphate + Glyceraldehyde 3-phosphate + H2O  (cytosol)
   Genes: BBM0305_RS06480

11. Ribose-5-Phosphate Isomerase (RPI), EC 5.3.1.6
   alpha-D-Ribose 5-phosphate ⇌ D-ribulose 5-phosphate(2-)  (cytosol)
   Genes: BBM0305_RS01370

12. phosphogluconate dehydrogenase, NAD-dependent (GND2)
   6-Phospho-D-gluconate + NAD+ → CO2 + NADH + D-ribulose 5-phosphate(2-)  (cytosol)
   Genes: BBM0305_RS04955

13. glucose 6-phosphate dehydrogenase (G6PDH2)
   D-Glucose 6-phosphate + NADP+ → 6-phospho-D-glucono-1,5-lactone + H+ + NADPH  (cytosol)
   Genes: BBM0305_RS04970

14. Ribokinase (RBK), EC 2.7.1.15
   ATP + D-ribose → ADP + H+ + alpha-D-Ribose 5-phosphate  (cytosol)
   Genes: BBM0305_RS02050 or BBM0305_RS07750 or BBM0305_RS02140 or BBM0305_RS00740 or BBM0305_RS02100

15. Phosphoribosylpyrophosphate Synthetase (PRPPS), EC 2.7.6.1
   ATP + alpha-D-Ribose 5-phosphate ⇌ AMP + H+ + 5-Phospho-alpha-D-ribose 1-diphosphate  (cytosol)
   Genes: BBM0305_RS05075 or BBM0305_RS06465

16. Xylitol Dehydrogenase (D-Xyulose-Forming) (XYLTD_Dr), EC 1.1.1.9
   NAD+ + xylitol ⇌ H+ + NADH + D-xylulose  (cytosol)
   Genes: BBM0305_RS01135

17. Xylulokinase (XYLK), EC 2.7.1.17
   ATP + D-xylulose → ADP + H+ + D-xylulose 5-phosphate(2-)  (cytosol)
   Genes: BBM0305_RS00295